One subsystem of AGORA 1.03 Bifidobacterium animalis lactis Bi-07, a genome-scale metabolic model of Bifidobacterium animalis lactis Bi-07: 30 reactions and 2 genes.

- phosphate + Sucrose ⇌ D-Fructose + D-Glucose 1-phosphate in the cytosol. Glucosyltransferase IV, reversible, encoded by 742729.5.peg.137.
- D-Arabinose + pyruvate → 3-Deoxy-D-manno-2-octulosonate in the cytosol. 3-Deoxy-D-manno-octulosonate synthase, no gene assigned.
- CTP + 3-Deoxy-D-manno-2-octulosonate → CMP-3-deoxy-D-manno-octulosonate + Diphosphate in the cytosol. 3-deoxy-manno-octulosonate cytidylyltransferase (EC 2.7.7.38), no gene assigned.
- CMP-3-deoxy-D-manno-octulosonate + KDO-lipid IV(A) ⇌ CMP + H+ + KDO(2)-lipid IV(A) in the cytosol. 3-deoxy-D-manno-octulosonic acid transferase, no gene assigned.
- Dodecanoyl-ACP (n-C12:0ACP) + KDO(2)-lipid IV(A) → acyl carrier protein + KDO(2)-lipid IV(A) with laurate in the cytosol. Endotoxin Synthesis (lauroyl transferase) (EC 2.3.1.241), no gene assigned.
- KDO(2)-lipid IV(A) with laurate + Myristoyl-ACP (n-C14:0ACP) → acyl carrier protein + KDO(2)-lipid (A) in the cytosol. Endotoxin Synthesis (myristoyl transferase) (EC 2.3.1.243), no gene assigned.
- ADP-L-glycero-D-manno-heptose + KDO(2)-lipid (A) → ADP + H+ + heptosyl-kdo2-lipidA in the cytosol. heptosyltransferase I (LPS core synthesis) (EC 2.4), no gene assigned.
- ADP-L-glycero-D-manno-heptose + heptosyl-kdo2-lipidA → ADP + H+ + heptosyl-heptosyl-kdo2-lipidA in the cytosol. heptosyltransferase II (LPS core synthesis) (EC 2), no gene assigned.
- ATP + heptosyl-heptosyl-kdo2-lipidA → ADP + H+ + phospho-heptosyl-heptosyl-kdo2-lipidA in the cytosol. LPS heptose kinase I (LPS core synthesis), no gene assigned.
- ADP-L-glycero-D-manno-heptose + phospho-heptosyl-heptosyl-kdo2-lipidA → ADP + H+ + heptosyl-phospho-heptosyl-heptosyl-kdo2-lipidA in the cytosol. heptosyltransferase III (LPS core synthesis), no gene assigned.
- ATP + heptosyl-phospho-heptosyl-heptosyl-kdo2-lipidA → ADP + H+ + phospho-heptosyl-phospho-heptosyl-heptosyl-kdo2-lipidA in the cytosol. LPS heptose kinase II (LPS core synthesis), no gene assigned.
- CMP-3-deoxy-D-manno-octulosonate + phospho-heptosyl-phospho-heptosyl-heptosyl-kdo2-lipidA → CMP + H+ + kdo-phospho-heptosyl-phospho-heptosyl-heptosyl-kdo2-lipidA in the cytosol. 3-deoxy-D-manno-octulosonic acid transferase III (LPS core biosynthesis), no gene assigned.
- dTDP-L-rhamnose + kdo-phospho-heptosyl-phospho-heptosyl-heptosyl-kdo2-lipidA → dTDP + H+ + inner core oligosaccharide lipid A (E coli) in the cytosol. rhamnosyltransferase I (LPS core biosynthesis), no gene assigned.
- inner core oligosaccharide lipid A (E coli) + UDPglucose → glucosyl-inner core oligosaccharide lipid A + H+ + UDP in the cytosol. glucosyltransferase I (LPS core synthesis), no gene assigned.
- glucosyl-inner core oligosaccharide lipid A + UDPglucose → galactosyl-glucosyl-inner core oligosaccharide lipid A + H+ + UDP in the cytosol. galactosyltransferase I (LPS core synthesis), no gene assigned.
- galactosyl-glucosyl-inner core oligosaccharide lipid A + UDPglucose → glucosyl-galactosyl-glucosyl-inner core oligosaccharide lipid A + H+ + UDP in the cytosol. glucosyltransferase II (LPS core synthesis), no gene assigned.
- glucosyl-galactosyl-glucosyl-inner core oligosaccharide lipid A + UDPglucose → glucosyl-glucosyl-galactosyl-glucosyl-inner core oligosaccharide lipid A + H+ + UDP in the cytosol. glucosyltransferase III (LPS core synthesis), no gene assigned.
- ADP-L-glycero-D-manno-heptose + glucosyl-glucosyl-galactosyl-glucosyl-inner core oligosaccharide lipid A → ADP + core oligosaccharide lipid A + H+ in the cytosol. heptosyltransferase IV (LPS core synthesis) (EC 2.4.1.56), no gene assigned.
- CMP-3-deoxy-D-manno-octulosonate + 2,3,23-Tetrakis(beta-hydroxymyristoyl)-D-glucosaminyl-1,6-beta-D-glucosamine 1,4-bisphosphate → CMP + H+ + KDO-lipid IV(A) in the cytosol. 3-deoxy-D-manno-octulosonic acid transferase (EC 2.4.99.12), no gene assigned.
- Sedoheptulose 7-phosphate ⇌ D-Glycero-D-manno-heptose 7-phosphate in the cytosol. sedoheptulose 7-phosphate isomerase (reversible), no gene assigned.
- ATP + D-Glycero-D-manno-heptose 7-phosphate → ADP + D-Glycero-D-manno-heptose 1,7-bisphosphate + H+ in the cytosol. D-glycero-D-manno-heptose 7-phosphate kinase, no gene assigned.
- D-Glycero-D-manno-heptose 1,7-bisphosphate + H2O → D-Glycero-D-manno-heptose 1-phosphate + phosphate in the cytosol. D-glycero-D-manno-heptose 1,7-bisphosphate phosphatase, no gene assigned.
- ATP + D-Glycero-D-manno-heptose 1-phosphate + H+ → ADP-D-glycero-D-manno-heptose + Diphosphate in the cytosol. D-glycero-D-manno-hepose 1-phosphate adenyltransferase (EC 2.7.7.70), no gene assigned.
- ADP-D-glycero-D-manno-heptose → ADP-L-glycero-D-manno-heptose in the cytosol. ADP-D-glycero-D-manno-heptose epimerase (EC 5.1.3.20), no gene assigned.
- dTDP-4-dehydro-6-deoxy-L-mannose(2-) + H+ + NADPH ⇌ dTDP-L-rhamnose + NADP+ in the cytosol. dTDP-4-dehydrorhamnose reductase, reversible, encoded by 742729.5.peg.1386.
- H2O + UDP-3-O-(3-hydroxytetradecanoyl)-N-acetylglucosamine → acetate + UDP-3-O-(3-hydroxytetradecanoyl)-D-glucosamine in the cytosol. UDP-3-O-acetylglucosamine deacetylase (EC 3.5.1.108), no gene assigned.
- (R)-3-Hydroxytetradecanoyl-[acyl-carrier protein] + UDP-3-O-(3-hydroxytetradecanoyl)-D-glucosamine → acyl carrier protein + H+ + UDP-2,3-bis(3-hydroxytetradecanoyl)glucosamine in the cytosol. UDP-3-O-(3-hydroxymyristoyl)glucosamine acyltransferase (EC 2.3.1.191), no gene assigned.
- 2,3-Bis(3-hydroxytetradecanoyl)-beta-D-glucosaminyl 1-phosphate + UDP-2,3-bis(3-hydroxytetradecanoyl)glucosamine → H+ + Lipid A Disaccharide + UDP in the cytosol. Lipid A disaccaride synthase (EC 2.4.1.182), no gene assigned.
- ATP + Lipid A Disaccharide → ADP + H+ + 2,3,23-Tetrakis(beta-hydroxymyristoyl)-D-glucosaminyl-1,6-beta-D-glucosamine 1,4-bisphosphate in the cytosol. Tetraacyldisaccharide 4kinase (EC 2.7.1.130), no gene assigned.
- H2O + UDP-2,3-bis(3-hydroxytetradecanoyl)glucosamine → 2 H+ + 2,3-Bis(3-hydroxytetradecanoyl)-beta-D-glucosaminyl 1-phosphate + UMP in the cytosol. UDP-sugar hydrolase (EC 3.6.1.54), no gene assigned.

Subsystem: Lipopolysaccharide biosynthesis